FNEF8-bin_25_2_model_KBase_model (celawson87/reverseEcology): Tryptophan metabolism
Organism: an organism or community that the file does not name
14 reactions and 10 genes.
The model file names no subsystems; reactions are grouped by the subsystem or pathway that their identifiers have in BiGG, VMH, KEGG or MetaCyc, so a group may be only a fragment of its pathway.

1. 5-Hydroxykynurenamine decarboxy-lyase (rxn03360_c0), EC 4.1.1.28
   CO2 + 5-Hydroxykynurenamine ⇌ H+ + 5-Hydroxykynurenine  (cytosol_0)
   Genes: FNEF8-bin_25_2.CDS.9668

2. L-Tryptophan decarboxy-lyase (rxn00484_c0), EC 4.1.1.105, 4.1.1.28
   L-Tryptophan + H+ → CO2 + Tryptamine  (cytosol_0)
   Genes: ((FNEF8-bin_25_2.CDS.7752)) or ((FNEF8-bin_25_2.CDS.9668))

3. rxn03366 (rxn03366_c0), EC 1.2.1.-
   H2O + NADP + 5-(2'-Formylethyl)-4,6-dihydroxypicolinate ⇌ NADPH + 2 H+ + 5-(2'-Carboxyethyl)-4,6-dihydroxypicolinate  (cytosol_0)
   Genes: FNEF8-bin_25_2.CDS.8735

4. rxn03365 (rxn03365_c0), EC 1.2.1.-
   H2O + NAD + 5-(2'-Formylethyl)-4,6-dihydroxypicolinate ⇌ NADH + 2 H+ + 5-(2'-Carboxyethyl)-4,6-dihydroxypicolinate  (cytosol_0)
   Genes: FNEF8-bin_25_2.CDS.8735

5. 3 indol 3 ylpyruvate carboxy lyase 2 indol 3 ylacetaldehyde forming (rxn01450_c0), EC 4.1.1.43, 4.1.1.74
   H+ + Indolepyruvate → CO2 + Indoleacetaldehyde  (cytosol_0)
   Genes: FNEF8-bin_25_2.CDS.7752

6. 5-Hydroxy-L-tryptophan decarboxy-lyase (rxn01948_c0), EC 4.1.1.28
   H+ + 5-Hydroxy-L-tryptophan ⇌ CO2 + Serotonin  (cytosol_0)
   Genes: FNEF8-bin_25_2.CDS.9668

7. Indole-3-acetamide amidohydrolase (rxn02222_c0), EC 3.5.1.4
   H2O + Indole-3-acetamide → NH3 + Indoleacetate  (cytosol_0)
   Genes: FNEF8-bin_25_2.CDS.8452

8. L-tryptophan:oxygen 2,3-oxidoreductase (decyclizing) (rxn00478_c0), EC 1.13.11.11, 1.13.11.52
   O2 + L-Tryptophan → N-Formylkynurenine  (cytosol_0)
   Genes: ((FNEF8-bin_25_2.CDS.5308)) or ((FNEF8-bin_25_2.CDS.5308))

9. N-Formyl-L-kynurenine amidohydrolase (rxn01437_c0), EC 3.5.1.9
   H2O + N-Formylkynurenine ⇌ Formate + H+ + L-Kynurenine  (cytosol_0)
   Genes: FNEF8-bin_25_2.CDS.6847

10. L-Kynurenine,NADPH:oxygen oxidoreductase (3-hydroxylating) (rxn01438_c0), EC 1.14.13.9
   NADPH + O2 + H+ + L-Kynurenine → H2O + NADP + 3-Hydroxy-L-kynurenine  (cytosol_0)
   Genes: FNEF8-bin_25_2.CDS.6046

11. 3-Hydroxy-L-kynurenine hydrolase (rxn01930_c0), EC 3.7.1.3
   H2O + 3-Hydroxy-L-kynurenine → L-Alanine + H+ + 3-Hydroxyanthranilate  (cytosol_0)
   Genes: FNEF8-bin_25_2.CDS.6047

12. Hydorogen-peroxide:hydrogen-peroxide oxidoreductase (rxn11962_c0), EC 1.11.1.21, 1.11.1.6
   4 O2 + 2 3-Hydroxyanthranilate ⇌ 2 H2O2 + 2 H+ + 2 O2- + Cinnavalininate  (cytosol_0)
   Genes: FNEF8-bin_25_2.CDS.5774

13. 3-Hydroxyanthranilate:oxygen 3,4-oxidoreductase (decyclizing) (rxn01927_c0), EC 1.13.11.6
   O2 + 3-Hydroxyanthranilate → H+ + 2-Amino-3-carboxymuconate semialdehyde  (cytosol_0)
   Genes: ((FNEF8-bin_25_2.CDS.6049)) or ((FNEF8-bin_25_2.CDS.6049))

14. rxn02989 (rxn02989_c0)
   2-Amino-3-carboxymuconate semialdehyde → H2O + Quinolinate  (cytosol_0)
   Genes: FNEF8-bin_25_2.CDS.6049